One subsystem of AGORA2 Campylobacter coli 2680, a genome-scale metabolic model of Campylobacter coli 2680, version 2.01: 4 reactions and 2 genes.

- 7alpha,12alpha-Dihydroxy-3-oxochol-4-enoate <-> H2O + 12alpha-Hydroxy-3-oxochola-4,6-dienoate in the cytosol. 7alpha,12alpha-dihydroxy-3-oxochol-4-enoate hydro-lyase, encoded by WP_002791650.1.
- Glycodeoxycholic Acid + H2O -> deoxycholic acid + Glycine + H+ in the periplasm. Glycodeoxycholate hydrolysis by bile salt hydrolase (EC 3.5.1.24), periplasmatic, no gene assigned.
- 3alpha,7alpha,12alpha,24-Tetrahydroxy-5beta-cholestanoyl-CoA + NAD+ <-> 3alpha,7alpha,12alpha-trihydroxy-24-oxo-5beta-cholestan-26-oyl-CoA(4-) + H+ + NADH in the cytosol. rxn03289, encoded by WP_002792712.1.
- H2O + Taurodeoxycholic acid -> deoxycholic acid + Taurine in the periplasm. Taurodeoxycholate hydrolysis by bile salt hydrolase (EC 3.5.1.24), periplasmatic, no gene assigned.

Subsystem: Bile acid metabolism